One subsystem of 1496.3127.PATRIC.KEGGprot.bhi (csbl/cdifficile_diet_interactions), a genome-scale metabolic model of an organism or community that the file does not name: 20 reactions and 38 genes.
The model file names no subsystems; reactions are grouped by the subsystem or pathway that their identifiers have in BiGG, VMH, KEGG or MetaCyc, so a group may be only a fragment of its pathway.
Gene identifiers with a prefix, such as cdc:CD196_2579, appear to be sequence matches in KEGG and can belong to other species.

reaction | equation | compartment | EC | gene rule | PMID
2-Oxosuccinamate amidohydrolase | 2-Oxosuccinamate + H2O ⇌ NH3 + Oxaloacetate | cytosol | 3.5.1.-, 3.5.1.3 | cdc:CD196_2579 or cdc:CD196_0444 | -
2-Oxoglutaramate amidohydrolase | 2-Oxoglutaramate + H2O ⇌ NH3 + 2-Oxoglutarate | cytosol | 3.5.1.-, 3.5.1.111, 3.5.1.3 | cdc:CD196_2579 or cdc:CD196_0444 | -
GOGAT | NADP + 2 L-Glutamate ⇌ NADPH + 2-Oxoglutarate + L-Glutamine + H+ | cytosol | 1.4.1.13 | phx:KGNDJEFE_01414 or cdc:CD196_1409 or fva:FV113G1_09890 or rev:HUE57_11660 | -
Glutamate Dehydrogenase 2 | H2O + NADP + L-Glutamate ⇌ NADPH + NH3 + 2-Oxoglutarate + H+ | cytosol | 1.4.1.3, 1.4.1.4 | phx:KGNDJEFE_01414 or cdc:CD196_1409 or mbj:KQ51_01037 or fva:FV113G1_09890 or rev:HUE57_11660 | -
L-Glutamate:NAD+ oxidoreductase (deaminating) | H2O + NAD + L-Glutamate ⇌ NADH + NH3 + 2-Oxoglutarate + H+ | cytosol | 1.4.1.2, 1.4.1.3, 1.4.1.4 | cdf:CD630_01790 | -
Gaba Transaminase | 2-Oxoglutarate + GABA ⇌ L-Glutamate + 4-Oxobutanoate | cytosol | 2.6.1.19 | cdf:CD630_21580 | -
Glucosamine--Fructose-6-Phosphate Aminotransferase (Isomerizing) | L-Glutamine + D-fructose-6-phosphate ⇌ L-Glutamate + D-Glucosamine phosphate | cytosol | 2.6.1.16 | cdc:CD196_0132 or lsp:Bsph_1258 or tsi:TSIB_0417 | -
Glutamate-Ammonia Ligase | ATP + NH3 + L-Glutamate → ADP + Phosphate + L-Glutamine + H+ | cytosol | 6.3.1.2 | cdf:CD630_13430 | -
GLUN | L-Glutamine + H2O → NH3 + L-Glutamate | cytosol | 3.5.1.2, 3.5.1.38, 6.3.5.4 | cdf:CD630_05580 or haxi:HAALTHF_04080n or cdf:CD630_35890 or cdc:CD196_3383 or hht:F506_08165 or cdc:CD196_3382 or cdf:CD630_35880 or ctc:CTC_01706 | -
AS | H2O + ATP + L-Aspartate + L-Glutamine → PPi + AMP + L-Glutamate + 2 H+ + L-Asparagine | cytosol | 6.3.5.4 | cdc:CD196_1555 or cdc:CD196_0376 | -
ASNN | L-Asparagine + H2O → NH3 + L-Aspartate | cytosol | 3.5.1.1, 3.5.1.38 | oan:Oant_0630 or lec:LGMK_02530 or hht:F506_08165 or cdc:CD196_2361 | -
L-Aspartate ammonia-lyase | L-Aspartate ⇌ NH3 + Fumarate | cytosol | 3.5.1.38, 4.3.1.1 | caby:Cabys_2095 or slr:L21SP2_1966 | -
2-(Nomega-L-arginino)succinate arginine-lyase (fumarate-forming) | L-Argininosuccinate ⇌ L-Arginine + Fumarate | cytosol | 4.3.2.1 | cdf:CD630_25000 | -
L-ASPARTATE-OXIDASE-RXN | H2O + O2 + L-Aspartate → NH3 + H2O2 + Oxaloacetate | cytosol | 1.4.3.16, 1.4.3.2 | cdf:CD630_23710 | -
Aspartate Racemase | L-Aspartate ⇌ D-Aspartate | cytosol | 5.1.1.13 | cdc:CD196_1898 or cdc:CD196_2111 | -
L-Aspartate:ammonia ligase (AMP-forming) | ATP + NH3 + L-Aspartate → PPi + AMP + 2 H+ + L-Asparagine | cytosol | 6.3.1.1, 6.3.5.4 | cdf:CD630_26950 | -
L-Aspartate 4-Carboxy-Lyase (L-Alanine-Forming) | L-Aspartate + H+ → CO2 + L-Alanine | cytosol | 4.1.1.12 | cdc:CD196_2360 | -
Alanine--Glyoxylate Aminotransferase | L-Alanine + Glyoxalate ⇌ Pyruvate + Glycine | cytosol | 2.6.1.44 | pcl:Pcal_1612 or cex:CSE_12940 | -
L-Alanine:NAD+ oxidoreductase (deaminating) | H2O + NAD + L-Alanine ⇌ NADH + NH3 + Pyruvate + H+ | cytosol | 1.4.1.1 | meq:MSWHS_0874 | -
ARGSS | ATP + L-Aspartate + Citrulline → PPi + AMP + 2 H+ + L-Argininosuccinate | cytosol | 6.3.4.5 | cdf:CD630_17850 | -

Subsystem: Alanine, aspartate and glutamate metabolism